One subsystem of Path2Models BMID000000142004, a genome-scale metabolic model of Mycobacterium leprae (strain TN): 11 reactions and 11 genes.
The model assigns no subsystems; reactions are grouped by the KEGG pathway of their KEGG reaction, so a group may be only a fragment of its pathway. Arrows are two-way because the pipeline did not curate directions.

1. 1-(5-phospho-D-ribosyl)-ATP:diphosphate phospho-alpha-D-ribosyl-transferase, EC 2.4.2.17
   ATP + 5-phosphoribosyl diphosphate ⇌ diphosphate(3-) + 1-(5-phospho-D-ribosyl)-ATP  (intracellular)
   Genes: ML1310

2. Phosphoribosyl-ATP pyrophosphohydrolase, EC 3.6.1.31
   H(+) + diphosphate(3-) + 1-(5-phosphoribosyl)-5'-AMP ⇌ 1-(5-phospho-D-ribosyl)-ATP + H2O  (intracellular)
   Genes: ML1309

3. 5-Amino-2-oxopentanoate:2-oxoglutarate aminotransferase, EC 2.6.1.9
   3-(imidazol-4-yl)-2-oxopropyl phosphate(2-) + L-glutamate ⇌ L-histidinol phosphate(1-) + 2-oxoglutarate  (intracellular)
   Genes: ML1258

4. L-Histidinol-phosphate phosphohydrolase, EC 3.1.3.15
   L-histidinol(1+) + phosphate ⇌ L-histidinol phosphate(1-) + H2O  (intracellular)
   Genes: ML0662

5. D-erythro-1-(Imidazol-4-yl)glycerol 3-phosphate hydro-lyase, EC 4.2.1.19
   3-(imidazol-4-yl)-2-oxopropyl phosphate(2-) + H2O ⇌ D-erythro-1-(imidazol-4-yl)glycerol 3-phosphate(2-)  (intracellular)
   Genes: ML1259

6. R04558, EC 2.4.2.-, 4.1.3.-
   H(+) + D-erythro-1-(imidazol-4-yl)glycerol 3-phosphate(2-) + 5-amino-1-(5-phospho-D-ribosyl)imidazole-4-carboxamide(2-) + L-glutamate ⇌ 5-[(5-phospho-1-deoxy-D-ribulos-1-ylimino)methylamino]-1-(5-phospho-D-ribosyl)imidazole-4-carboxamide + L-glutamine zwitterion  (intracellular)
   Genes: ML1263 or ML1260

7. N-(5'-Phospho-D-ribosylformimino)-5-amino-1- (5''-phospho-D-ribosyl)-4-imidazolecarboxamide ketol-isomerase, EC 5.3.1.16
   1-(5-phospho-D-ribosyl)-5-[(5-phospho-D-ribosylamino)methylideneamino]imidazole-4-carboxamide(4-) ⇌ 5-[(5-phospho-1-deoxy-D-ribulos-1-ylimino)methylamino]-1-(5-phospho-D-ribosyl)imidazole-4-carboxamide  (intracellular)
   Genes: ML1261

8. 1-(5-phospho-D-ribosyl)-AMP 1,6-hydrolase, EC 3.5.4.19
   1-(5-phospho-D-ribosyl)-5-[(5-phospho-D-ribosylamino)methylideneamino]imidazole-4-carboxamide(4-) ⇌ 1-(5-phosphoribosyl)-5'-AMP + H2O  (intracellular)
   Genes: ML1264

9. Imidazole acetaldehyde:NAD+ oxidoreductase, EC 1.2.1.3
   2 H(+) + NADH(2-) + imidazole-4-acetate ⇌ imidazole-4-acetaldehyde + H2O + NAD(+)  (intracellular)
   Genes: ML2639

10. L-histidinal:NAD+ oxidoreductase, EC 1.1.1.23
   H2O + L-histidinal + NAD(+) ⇌ 2 H(+) + NADH(2-) + L-histidine zwitterion  (intracellular)
   Genes: ML1257

11. L-Histidinol:NAD+ oxidoreductase, EC 1.1.1.23
   H(+) + NADH(2-) + L-histidinal ⇌ L-histidinol(1+) + NAD(+)  (intracellular)
   Genes: ML1257

Subsystem: Histidine metabolism